Methanosarcina_barkeri_str._fusaro_SEED_model (dengxiao01/model_contorl): Tyrosine, Tryptophan, and Phenylalanine Metabolism
Organism: Methanosarcina barkeri str. Fusaro
15 reactions and 14 genes.
The model file names no subsystems; reactions are grouped by the subsystem or pathway that their identifiers have in BiGG, VMH, KEGG or MetaCyc, so a group may be only a fragment of its pathway.

- 3-phosphoshikimate + H(+) + ADP <-> ATP + shikimate in the cytoplasm. mnxr104379c3 (EC 2.7.1.71), encoded by peg.3095. Rhea 13121, 13122; KEGG R02412; MetaNetX MNXR104379.
- H(+) + 3-dehydroshikimate + NADPH <-> NADP(+) + shikimate in the cytoplasm. mnxr104378c3 (EC 1.1.1.25, 1.1.1.282), encoded by peg.483. Rhea 17737, 17738; KEGG R02413; MetaNetX MNXR104378.
- 1-(2-carboxyphenylamino)-1-deoxy-D-ribulose 5-phosphate + H(+) -> CO2 + (1S,2R)-1-C-(indol-3-yl)glycerol 3-phosphate + H2O in the cytoplasm. mnxr145290c3 (EC 4.1.1.48), encoded by peg.2792. Rhea 23476, 23477; KEGG R03508; MetaNetX MNXR145290.
- indole + L-serine <-> L-tryptophan + H2O in the cytoplasm. mnxr146597c3 (EC 4.2.1.122, 4.2.1.20), encoded by peg.2793 and peg.2794. Rhea 26434, 26435; KEGG R00674; MetaNetX MNXR146597.
- 5-O-(1-carboxyvinyl)-3-phosphoshikimate -> chorismate + phosphate in the cytoplasm. mnxr96709c3 (EC 4.2.3.5), encoded by peg.1420. Rhea 21020, 21021; KEGG R01714; MetaNetX MNXR96709.
- chorismate -> prephenate in the cytoplasm. mnxr153200c3 (EC 5.4.99.5), encoded by peg.3094. Rhea 13897, 13898; KEGG R01715; MetaNetX MNXR153200.
- prephenate + NAD(+) -> NADH + CO2 + 3-(4-hydroxyphenyl)pyruvate in the cytoplasm. mnxr146103c3 (EC 1.3.1.12), no gene assigned. Rhea 13869, 13870; KEGG R01728; MetaNetX MNXR146103.
- 3-(4-hydroxyphenyl)pyruvate + L-glutamate <-> 2-oxoglutarate + L-tyrosine in the cytoplasm. mnxr105000c3 (EC 2.6.1.1, 2.6.1.27, 2.6.1.42, 2.6.1.5, 2.6.1.57, 2.6.1.9), encoded by peg.392. Rhea 15093, 15094; KEGG R00734; MetaNetX MNXR105000.
- 2-oxoglutarate + L-phenylalanine <-> 3-phenylpyruvate + L-glutamate in the cytoplasm. mnxr126234c3 (EC 2.6.1.1, 2.6.1.27, 2.6.1.42, 2.6.1.5, 2.6.1.57, 2.6.1.58, 2.6.1.9), encoded by peg.392. Rhea 25152, 25153; KEGG R00694; MetaNetX MNXR126234.
- H(+) + prephenate -> CO2 + 3-phenylpyruvate + H2O in the cytoplasm. mnxr151441c3 (EC 4.2.1.51, 4.2.1.91), encoded by peg.2983. Rhea 21648, 21649; KEGG R01373; MetaNetX MNXR151441.
- chorismate + L-glutamine -> anthranilate + H(+) + pyruvate + L-glutamate in the cytoplasm. mnxr95843c3 (EC 4.1.3.27), encoded by peg.2945 and peg.2946. Rhea 21732, 21733; KEGG R00986; MetaNetX MNXR95843.
- 5-phospho-alpha-D-ribose 1-diphosphate + anthranilate -> diphosphate + N-(5-phospho-beta-D-ribosyl)anthranilate in the cytoplasm. mnxr190678c3 (EC 2.4.2.18), encoded by peg.2795. Rhea 11768, 11769; KEGG R01073; MetaNetX MNXR190678.
- D-erythrose 4-phosphate + phosphoenolpyruvate + H2O -> 7-phospho-2-dehydro-3-deoxy-D-arabino-heptonate + phosphate in the cytoplasm. mnxr97218c3 (EC 2.5.1.54, 2.5.1.55, 4.1.2.15), encoded by peg.3094. Rhea 14717, 14718; KEGG R01826; MetaNetX MNXR97218.
- 7-phospho-2-dehydro-3-deoxy-D-arabino-heptonate -> 3-dehydroquinate + phosphate in the cytoplasm. mnxr153354c3 (EC 4.2.3.4), encoded by peg.481. Rhea 21968, 21969; KEGG R03083; MetaNetX MNXR153354.
- 3-dehydroquinate -> 3-dehydroshikimate + H2O in the cytoplasm. mnxr153359c3 (EC 4.2.1.10), encoded by peg.482. Rhea 21096, 21097; KEGG R03084; MetaNetX MNXR153359.

Genes: peg.483, peg.3095, peg.392, peg.2792, peg.2793, peg.2794, peg.2983, peg.3094, peg.481, peg.482, peg.2795, peg.2945, peg.2946, peg.1420